One subsystem of Allomuricauda_algicola (AuReMe/HoloInteract), a genome-scale metabolic model of Flagellimonas algicola: 3 reactions and 3 genes.

- a guanine34 in tRNA + preQ1 → guanine + a 7-aminomethyl-7-deazaguanosine34 in tRNA in the cytosol. tRNA guanosine(34) transglycosylase Tgt, encoded by FGG15_RS18515.
- S-adenosyl-L-methionine + a 7-aminomethyl-7-deazaguanosine34 in tRNA → an epoxyqueuosine34 in tRNA + adenine + L-methionine + H+ in the cytosol. tRNA preQ1(34) S-adenosylmethionine ribosyltransferase-isomerase QueA, encoded by FGG15_RS17050.
- an epoxyqueuosine34 in tRNA + a reduced two electron carrier → a queuosine34 in tRNA + an oxidized electron carrier + H2O in the cytosol. tRNA epoxyqueuosine(34) reductase QueG, encoded by FGG15_RS09125.

Genes: FGG15_RS09125, FGG15_RS18515, FGG15_RS17050

Subsystem: queuosine biosynthesis III (queuosine salvage)